Cardiolipin Biosynthesis CL(i-12:0/i-14:0/i-21:0/a-13:0) (SMP0051980, PW052888)

Organism: Homo sapiens
Category: Disease

Summary:
Cardiolipin (CL) is an important component of the inner mitochondrial membrane where it constitutes about 20% of the total lipid composition. It is essential for the optimal function of numerous enzymes that are involved in mitochondrial energy metabolism. (Wikipedia) Cardiolipin biosynthesis occurs mainly in the mitochondria, but there also exists an alternative synthesis route for CDP-diacylglycerol that takes place in the endoplasmic reticulum. This second route may supplement this pathway. All membrane-localized enzymes are coloured dark green in the image. First, dihydroxyacetone phosphate (or glycerone phosphate) from glycolysis is used by the cytosolic enzyme glycerol-3-phosphate dehydrogenase [NAD(+)] to synthesize sn-glycerol 3-phosphate. Second, the mitochondrial outer membrane enzyme glycerol-3-phosphate acyltransferase esterifies an acyl-group to the sn-1 position of sn-glycerol 3-phosphate to form 1-acyl-sn-glycerol 3-phosphate (lysophosphatidic acid or LPA). Third, the enzyme 1-acyl-sn-glycerol-3-phosphate acyltransferase converts LPA into phosphatidic acid (PA or 1,2-diacyl-sn-glycerol 3-phosphate) by esterifying an acyl-group to the sn-2 position of the glycerol backbone. PA is then transferred to the inner mitochondrial membrane to continue cardiolipin synthesis. Fourth, magnesium-dependent phosphatidate cytidylyltransferase catalyzes the conversion of PA into CDP-diacylglycerol. Fifth, CDP-diacylglycerol--glycerol-3-phosphate 3-phosphatidyltransferase synthesizes phosphatidylglycerophosphate (PGP). Sixth, phosphatidylglycerophosphatase and protein-tyrosine phosphatase dephosphorylates PGP to form phosphatidylglycerol (PG). Last, cardiolipin synthase catalyzes the synthesis of cardiolipin by transferring a phosphatidyl group from a second CDP-diacylglycerol to PG. It requires a divalent metal cation cofactor. Newly synthesized cardiolipins undergo remodeling, a process carried out by the enzyme tafazzin. A mutated tafazzin gene disrupts this post-synthetic remodeling and causes Barth syndrome (BTHS), an X-linked human disease (PMID: 16973164). BTHS patients seem to lack acyl specificity and consequently, many potential cardiolipin species can exist (PMID: 16226238).

Reactions:
1. NADH + Dihydroxyacetone phosphate + Hydrogen Ion => NAD + Glycerol 3-phosphate; enzyme: Glycerol-3-phosphate dehydrogenase [NAD(+)], cytoplasmic (GPD1)
2. Isododecanoyl-CoA + Glycerol 3-phosphate => Coenzyme A + LPA(i-12:0/0:0); enzyme: Glycerol-3-phosphate acyltransferase 1, mitochondrial (GPAM)
3. LPA(i-12:0/0:0) + Isotetradecanoyl-CoA => Coenzyme A + PA(i-12:0/i-14:0); enzyme: 1-acyl-sn-glycerol-3-phosphate acyltransferase epsilon (AGPAT5)
4. PA(i-12:0/i-14:0) + Cytidine triphosphate => Pyrophosphate + CDP-DG(i-12:0/i-14:0); enzyme: Phosphatidate cytidylyltransferase 2 (CDS2); EC 2.7.7.41
5. Glycerol 3-phosphate + CDP-DG(i-12:0/i-14:0) => Cytidine monophosphate + PGP(i-12:0/i-14:0); enzyme: CDP-diacylglycerol--glycerol-3-phosphate 3-phosphatidyltransferase, mitochondrial (PGS1); EC 2.7.8.5
6. PGP(i-12:0/i-14:0) + Water => PG(i-12:0/i-14:0) + Phosphate; enzyme: Phosphatidylglycerophosphatase and protein-tyrosine phosphatase 1 (PTPMT1)
7. CDP-DG(i-21:0/a-13:0) + PG(i-12:0/i-14:0) => Cytidine monophosphate + CL(i-12:0/i-14:0/i-21:0/a-13:0); enzyme: Cardiolipin synthase (CRLS1)

Linked pathways:
Glycolysis via Dihydroxyacetone phosphate

Proteins:
Phosphatidate cytidylyltransferase 2 (CDS2, O95674); Cardiolipin synthase (CRLS1, Q9UJA2); CDP-diacylglycerol--glycerol-3-phosphate 3-phosphatidyltransferase, mitochondrial (PGS1, Q32NB8); Glycerol-3-phosphate acyltransferase 1, mitochondrial (GPAM, Q9HCL2); Glycerol-3-phosphate dehydrogenase [NAD(+)], cytoplasmic (GPD1, P21695); Phosphatidylglycerophosphatase and protein-tyrosine phosphatase 1 (PTPMT1, Q8WUK0); 1-acyl-sn-glycerol-3-phosphate acyltransferase epsilon (AGPAT5, Q9NUQ2)

Metabolites:
CDP-DG(i-12:0/i-14:0); CDP-DG(i-21:0/a-13:0); CL(i-12:0/i-14:0/i-21:0/a-13:0); Coenzyme A; Cytidine monophosphate; Cytidine triphosphate; Dihydroxyacetone phosphate; Glycerol 3-phosphate; Hydrogen Ion; Isododecanoyl-CoA; Isotetradecanoyl-CoA; LPA(i-12:0/0:0); NAD; NADH; PA(i-12:0/i-14:0); PG(i-12:0/i-14:0); PGP(i-12:0/i-14:0); Phosphate; Pyrophosphate; Water

References:
PMID 16678169, PMID 21173190, PMID 22409430, PMID 18238778, PMID 16460752, PMID 24549054, PMID 7772607, PMID 14702039, PMID 17974005